NAD Metabolism in an organism or community that the file does not name
Subsystem of SRR9220730.asm1 (Gibbons-Lab/2021_microbiome_course_data), a genome-scale metabolic model of an organism or community that the file does not name. It holds 3 reactions and 2 genes.
The model file names no subsystems; reactions are grouped by the subsystem or pathway that their identifiers have in BiGG, VMH, KEGG or MetaCyc, so a group may be only a fragment of its pathway.

1. Deamino-NAD+ nucleotidohydrolase (DNADDP), EC 3.6.1.22, 3.6.1.9
   Deamino-NAD+ + H2O → AMP + 2 H+ + Nicotinate D-ribonucleotide  (cytosol)
   Genes: k141_43_54

2. Nicotinate-mononucleotide adenylyltransferase (NADS2), EC 6.3.5.1
   ATP + Deamino-NAD+ + L-Glutamine + H2O → AMP + L-Glutamate + H+ + NAD+ + Diphosphate  (cytosol)
   Genes: k141_31_12

3. NMN synthetase (NMNS), EC 2.4.2.12
   H+ + Nicotinamide + 5-Phospho-alpha-D-ribose 1-diphosphate → NMN + Diphosphate  (cytosol)